Pathway: Polyketide sugar unit biosynthesis - Calothrix sp. PCC 6303
KEGG pathway calt00523
Organism: Calothrix sp. PCC 6303 (Prokaryotes > Bacteria > Cyanobacteriota > Calothrix)
The steps and any description are KEGG's general ones. This genome's genes are matched to them by orthology.
Class: Metabolism > Metabolism of terpenoids and polyketides

dTDP-L-Rha biosynthesis, Glc-1P => dTDP-L-Rha (module M00793, complete in this genome)
Step 1: D-Glucose 1-phosphate => dTDP-glucose. dTTP + D-Glucose 1-phosphate <=> Diphosphate + dTDP-glucose (R02328, EC 2.7.7.24). Catalysed by glucose-1-phosphate thymidylyltransferase: Cal6303_5573, Cal6303_2142.
Step 2: dTDP-glucose => dTDP-4-oxo-6-deoxy-D-glucose. dTDP-glucose <=> dTDP-4-oxo-6-deoxy-D-glucose + H2O (R06513, EC 4.2.1.46). Catalysed by dTDP-glucose 4,6-dehydratase: Cal6303_2141.
Step 3: dTDP-4-oxo-6-deoxy-D-glucose <=> dTDP-4-dehydro-beta-L-rhamnose (R06514, EC 5.1.3.13). Catalysed by dTDP-4-dehydrorhamnose 3,5-epimerase: Cal6303_1822, Cal6303_2143.
Step 4: dTDP-4-dehydro-beta-L-rhamnose => dTDP-L-rhamnose. dTDP-L-rhamnose + NADP+ <=> dTDP-4-dehydro-beta-L-rhamnose + NADPH + H+ (R02777, EC 1.1.1.133). Catalysed by dTDP-4-dehydrorhamnose reductase: Cal6303_0646, Cal6303_2144.

Modules complete in this genome
- dTDP-L-Rha biosynthesis, Glc-1P => dTDP-L-Rha (M00793)
